One subsystem of Caccosoma_faecigallinarum_corn_gapFilled_adapted (ParkinsonLab/Chicken_microbiome), a genome-scale metabolic model of an organism or community that the file does not name: 12 reactions and 4 genes.

1. D-Ribose 1,5-phosphomutase, EC 5.4.2.7, 2.7.5.6
   Ribose 1-phosphate <-> ribose-5-phosphate  (cytosol)
   Genes: k141_112_18612_17185 or k141_210_156_1322

2. alpha-D-Hexose 1-phosphate 1,6-phosphomutase, EC 5.4.2.2, 2.7.5.1
   alpha-D-Hexose 1-phosphate <-> alpha-D-Hexose 6-phosphate  (cytosol)
   Genes: k141_112_18612_17185

3. 1,4-alpha-D-Glucan:orthophosphate alpha-D-glucosyltransferase, EC 2.4.1.1
   Phosphate + Starch -> Glucose-1-phosphate + Amylose  (cytosol)
   Genes: k141_113_4919_2535

4. alpha-D-Glucose 1-phosphate 1,6-phosphomutase, EC 5.4.2.2, 2.7.5.1
   Glucose-1-phosphate <-> D-glucose-6-phosphate  (cytosol)
   Genes: k141_112_18612_17185

5. glycogen phosphorylase, EC 2.4.1.1
   Phosphate + branching glycogen <-> Glucose-1-phosphate + glycogen(n-1)branch  (cytosol)
   Genes: k141_113_4919_2535

6. alpha-D-glucose 1,6-phosphomutase, EC 5.4.2.2, 2.7.5.1
   Glucose-1-phosphate <-> beta-D-Glucose 6-phosphate  (cytosol)
   Genes: k141_112_18612_17185

7. Amylomaltase (maltotriose), EC 2.4.1.25, 2.4.1.3
   Maltose + Amylotriose <-> D-Glucose + Maltotetraose  (cytosol)
   Genes: k141_176_4508_3084

8. Amylomaltase (maltotetraose), EC 2.4.1.25, 2.4.1.3
   Maltose + Maltotetraose <-> D-Glucose + Maltopentaose  (cytosol)
   Genes: k141_176_4508_3084

9. Amylomaltase (maltopentaose), EC 2.4.1.25, 2.4.1.3
   Maltose + Maltopentaose <-> D-Glucose + Maltohexaose  (cytosol)
   Genes: k141_176_4508_3084

10. Amylomaltase (maltohexaose), EC 2.4.1.25, 2.4.1.3
   Maltose + Maltohexaose <-> D-Glucose + Maltoheptaose  (cytosol)
   Genes: k141_176_4508_3084

11. D-Ribose 1,5-phosphomutase, EC 5.4.2.7, 2.7.5.6
   Ribose 1-phosphate <-> alpha-D-Ribose 5-phosphate  (cytosol)
   Genes: k141_112_18612_17185 or k141_210_156_1322

12. R06185, EC 2.4.1.1
   Phosphate + Dextrin -> Glucose-1-phosphate + Amylose  (cytosol)
   Genes: k141_113_4919_2535

Subsystem: glycogen degradation II